One subsystem of Rhodosporidium toruloides-GEM_v1.3.0 (ranaabarghout/kinGEMs), a genome-scale metabolic model of Rhodotorula toruloides NP11: 42 reactions and 8 genes.
The model file names no subsystems; reactions are grouped by the subsystem or pathway that their identifiers have in BiGG, VMH, KEGG or MetaCyc, so a group may be only a fragment of its pathway.

reaction | equation | compartment | EC | gene rule | PMID
peroxisomal acyl-CoA thioesterase | decanoyl-CoA + H2O → CoA + decanoate + H+ | peroxisome | 3.1.2.2 | RHTO_01116 | -
enoyl-ACP reductase (butanoyl-ACP) | H+ + NADPH + trans-but-2-enoyl-ACP → NADP(+) + butanoyl-ACP | mitochondrion | 1.3.1.104 | RHTO_00685 | -
enoyl-ACP reductase (hexanoyl-ACP) | H+ + NADPH + trans-hex-2-enoyl-ACP → NADP(+) + hexanoyl-ACP | mitochondrion | 1.3.1.104 | RHTO_00685 | -
enoyl-ACP reductase (octanoyl-ACP) | H+ + NADPH + trans-oct-2-enoyl-ACP → NADP(+) + octanoyl-ACP | mitochondrion | 1.3.1.104 | RHTO_00685 | -
elongase I (3-oxotetradecanoyl-CoA) | lauroyl-CoA + malonyl-CoA + H+ → CO2 + CoA + 3-oxotetradecanoyl-CoA | endoplasmic reticulum membrane | 2.3.1.199 | RHTO_02657 | -
B-ketoacyl-CoA reductase ((S)-3-hydroxytetradecanoyl-CoA) | H+ + 3-oxotetradecanoyl-CoA + NADPH → NADP(+) + (S)-3-hydroxytetradecanoyl-CoA | endoplasmic reticulum membrane | 1.1.1.330 | RHTO_05562 | -
B-hydroxyacyl-CoA dehydratase (trans-tetradec-2-enoyl-CoA) | (S)-3-hydroxytetradecanoyl-CoA → H2O + trans-tetradec-2-enoyl-CoA | endoplasmic reticulum membrane | 4.2.1.134 | RHTO_03657 | -
trans-2-enoyl-CoA reductase (n-C14:0CoA) | H+ + NADPH + trans-tetradec-2-enoyl-CoA → myristoyl-CoA + NADP(+) | endoplasmic reticulum membrane | 1.3.1.93 | RHTO_05958 | -
elongase I (3-oxopalmitoyl-CoA) | malonyl-CoA + H+ + myristoyl-CoA → CO2 + CoA + 3-oxopalmitoyl-CoA | endoplasmic reticulum membrane | 2.3.1.199 | RHTO_02657 | -
B-ketoacyl-CoA reductase ((S)-3-hydroxypalmitoyl-CoA) | H+ + 3-oxopalmitoyl-CoA + NADPH → NADP(+) + (S)-3-hydroxypalmitoyl-CoA | endoplasmic reticulum membrane | 1.1.1.330 | RHTO_05562 | -
B-hydroxyacyl-CoA dehydratase (trans-hexadec-2-enoyl-CoA) | (S)-3-hydroxypalmitoyl-CoA → H2O + trans-hexadec-2-enoyl-CoA | endoplasmic reticulum membrane | 4.2.1.134 | RHTO_03657 | -
trans-2-enoyl-CoA reductase (n-C16:0CoA) | H+ + NADPH + trans-hexadec-2-enoyl-CoA → palmitoyl-CoA + NADP(+) | endoplasmic reticulum membrane | 1.3.1.93 | RHTO_05958 | -
elongase II (3-oxooctadecanoyl-CoA) | malonyl-CoA + H+ + palmitoyl-CoA → CO2 + CoA + 3-oxooctadecanoyl-CoA | endoplasmic reticulum membrane | 2.3.1.199 | RHTO_02657 | -
B-ketoacyl-CoA reductase (3-hydroxyoctadecanoyl-CoA) | H+ + 3-oxooctadecanoyl-CoA + NADPH → NADP(+) + 3-hydroxyoctadecanoyl-CoA | endoplasmic reticulum membrane | 1.1.1.330 | RHTO_05562 | -
B-hydroxyacyl-CoA dehydratase (trans-octadec-2-enoyl-CoA) | 3-hydroxyoctadecanoyl-CoA → H2O + trans-octadec-2-enoyl-CoA | endoplasmic reticulum membrane | 4.2.1.134 | RHTO_03657 | -
trans-2-enoyl-CoA reductase (n-C18:0CoA) | H+ + NADPH + trans-octadec-2-enoyl-CoA → stearoyl-CoA + NADP(+) | endoplasmic reticulum membrane | 1.3.1.93 | RHTO_05958 | -
elongase II or III (3-oxoicosanoyl-CoA) | malonyl-CoA + H+ + stearoyl-CoA → CO2 + CoA + 3-oxoicosanoyl-CoA | endoplasmic reticulum membrane | 2.3.1.199 | RHTO_02657 | -
B-ketoacyl-CoA reductase (3-hydroxyicosanoyl-CoA) | H+ + 3-oxoicosanoyl-CoA + NADPH → NADP(+) + 3-hydroxyicosanoyl-CoA | endoplasmic reticulum membrane | 1.1.1.330 | RHTO_05562 | -
B-hydroxyacyl-CoA dehydratase (trans-icos-2-enoyl-CoA) | 3-hydroxyicosanoyl-CoA → H2O + trans-icos-2-enoyl-CoA | endoplasmic reticulum membrane | 4.2.1.134 | RHTO_03657 | -
trans-2-enoyl-CoA reductase (n-C20:0CoA) | H+ + NADPH + trans-icos-2-enoyl-CoA → icosanoyl-CoA + NADP(+) | endoplasmic reticulum membrane | 1.3.1.93 | RHTO_05958 | -
elongase II or III (3-oxodocosanoyl-CoA) | malonyl-CoA + H+ + icosanoyl-CoA → CO2 + CoA + 3-oxodocosanoyl-CoA | endoplasmic reticulum membrane | 2.3.1.199 | RHTO_02657 | -
B-ketoacyl-CoA reductase (3-hydroxydocosanoyl-CoA) | H+ + 3-oxodocosanoyl-CoA + NADPH → NADP(+) + 3-hydroxydocosanoyl-CoA | endoplasmic reticulum membrane | 1.1.1.330 | RHTO_05562 | -
B-hydroxyacyl-CoA dehydratase (trans-docos-2-enoyl-CoA) | 3-hydroxydocosanoyl-CoA → H2O + trans-docos-2-enoyl-CoA | endoplasmic reticulum membrane | 4.2.1.134 | RHTO_03657 | -
trans-2-enoyl-CoA reductase (n-C22:0CoA) | H+ + NADPH + trans-docos-2-enoyl-CoA → docosanoyl-CoA + NADP(+) | endoplasmic reticulum membrane | 1.3.1.93 | RHTO_05958 | -
elongase II or III (3-oxotetracosanoyl-CoA) | malonyl-CoA + H+ + docosanoyl-CoA → CO2 + CoA + 3-oxotetracosanoyl-CoA | endoplasmic reticulum membrane | 2.3.1.199 | RHTO_02657 | -
B-ketoacyl-CoA reductase (3-hydroxytetracosanoyl-CoA) | H+ + 3-oxotetracosanoyl-CoA + NADPH → NADP(+) + 3-hydroxytetracosanoyl-CoA | endoplasmic reticulum membrane | 1.1.1.330 | RHTO_05562 | -
B-hydroxyacyl-CoA dehydratase (trans-tetracos-2-enoyl-CoA) | 3-hydroxytetracosanoyl-CoA → H2O + trans-tetracos-2-enoyl-CoA | endoplasmic reticulum membrane | 4.2.1.134 | RHTO_03657 | -
trans-2-enoyl-CoA reductase (n-C24:0CoA) | H+ + NADPH + trans-tetracos-2-enoyl-CoA → tetracosanoyl-CoA + NADP(+) | endoplasmic reticulum membrane | 1.3.1.93 | RHTO_05958 | -
elongase III (3-oxohexacosanoyl-CoA) | malonyl-CoA + H+ + tetracosanoyl-CoA → CO2 + CoA + 3-oxohexacosanoyl-CoA | endoplasmic reticulum membrane | 2.3.1.199 | RHTO_02657 | -
B-ketoacyl-CoA reductase ((S)-3-hydroxyhexacosanoyl-CoA) | H+ + 3-oxohexacosanoyl-CoA + NADPH → NADP(+) + (S)-3-hydroxyhexacosanoyl-CoA | endoplasmic reticulum membrane | 1.1.1.330 | RHTO_05562 | -
B-hydroxyacyl-CoA dehydratase (trans-hexacos-2-enoyl-CoA) | (S)-3-hydroxyhexacosanoyl-CoA → H2O + trans-hexacos-2-enoyl-CoA | endoplasmic reticulum membrane | 4.2.1.134 | RHTO_03657 | -
trans-2-enoyl-CoA reductase (n-C26:0CoA) | H+ + NADPH + trans-hexacos-2-enoyl-CoA → NADP(+) + hexacosanoyl-CoA | endoplasmic reticulum membrane | 1.3.1.93 | RHTO_05958 | -
peroxisomal acyl-CoA thioesterase (4:0) | H2O + butanoyl-CoA → CoA + H+ + butyrate | peroxisome | 3.1.2.2 | RHTO_01116 | -
peroxisomal acyl-CoA thioesterase (6:0) | H2O + hexanoyl-CoA → CoA + H+ + hexanoate | peroxisome | 3.1.2.2 | RHTO_01116 | -
2-enoyl-CoA hydratase (3-hydroxydecanoyl-CoA) | H2O + trans-dec-2-enoyl-CoA → (R)-3-hydroxydecanoyl-CoA | peroxisome | 1.1.1.n12, 4.2.1.119 | RHTO_06581 | -
3-hydroxyacyl-CoA dehydrogenase (3-oxodecanoyl-CoA) | (R)-3-hydroxydecanoyl-CoA + NAD → 3-oxodecanoyl-CoA + H+ + NADH | peroxisome | 1.1.1.n12, 4.2.1.119 | RHTO_06581 | -
2-enoyl-CoA hydratase (3-hydroxydodecanoyl-CoA) | H2O + trans-dodec-2-enoyl-CoA → (R)-3-hydroxylauroyl-CoA | peroxisome | 1.1.1.n12, 4.2.1.119 | RHTO_06581 | -
3-hydroxyacyl-CoA dehydrogenase (3-oxododecanoyl-CoA) | (R)-3-hydroxylauroyl-CoA + NAD → 3-oxolauroyl-CoA + H+ + NADH | peroxisome | 1.1.1.n12, 4.2.1.119 | RHTO_06581 | -
2-enoyl-CoA hydratase (3-hydroxytetradecanoyl-CoA) | H2O + trans-tetradec-2-enoyl-CoA → (S)-3-hydroxytetradecanoyl-CoA | peroxisome | 1.1.1.n12, 4.2.1.119 | RHTO_06581 | -
3-hydroxyacyl-CoA dehydrogenase (3-oxotetradecanoyl-CoA) | (S)-3-hydroxytetradecanoyl-CoA + NAD → 3-oxotetradecanoyl-CoA + H+ + NADH | peroxisome | 1.1.1.n12, 4.2.1.119 | RHTO_06581 | -
3-hydroxyacyl-CoA dehydrogenase (3-oxohexadecanoyl-CoA) | (S)-3-hydroxypalmitoyl-CoA + NAD → 3-oxopalmitoyl-CoA + H+ + NADH | peroxisome | 1.1.1.n12, 4.2.1.119 | RHTO_06581 | -
oleoyl-CoA desaturase (n-C18:1CoA - n-C18:2CoA), ER membrane | H+ + oxygen + NADH + oleoyl-CoA → linoleoyl-CoA + 2 H2O + NAD | endoplasmic reticulum membrane | 1.14.19.1 | RHTO_03911 | -

Genes: RHTO_06581, RHTO_01116, RHTO_00685, RHTO_02657, RHTO_05562, RHTO_03657, RHTO_05958, RHTO_03911

Subsystem: Fatty acid elongation